A KEGG organism pathway
Organism: Sinorhizobium sp. CCBAU 05631 (Prokaryotes > Bacteria > Alphaproteobacteria > Sinorhizobium) (part 7 of 10)
The steps and any description are KEGG's general ones. This genome's genes are matched to them by orthology.

Further reactions
- D-Ribose 5-phosphate <=> 5-Phospho-alpha-D-ribose 1-diphosphate. ATP + D-Ribose 5-phosphate <=> AMP + 5-Phospho-alpha-D-ribose 1-diphosphate (R01049, EC 2.7.6.1). Catalysed by ribose-phosphate pyrophosphokinase: SS05631_c24180.
- 2-Oxoadipate <=> Glutaryl-CoA. 2-Oxoadipate + CoA + NAD+ <=> Glutaryl-CoA + CO2 + NADH + H+ (R01933, EC 1.2.1.-). Catalysed by dihydrolipoyl dehydrogenase: SS05631_c12310, SS05631_c27940, SS05631_c34910; 2-oxoglutarate dehydrogenase E2 component (dihydrolipoamide succinyltransferase): SS05631_b60480, SS05631_c34950.
- 3-Dehydroshikimate <=> 3,4-Dihydroxybenzoate. 3-Dehydroshikimate <=> 3,4-Dihydroxybenzoate + H2O (R01627, EC 4.2.1.118). Catalysed by 3-dehydroshikimate dehydratase: SS05631_b49810, SS05631_b64220.
- Malonyl-[acyl-carrier protein] + Hexadecanoyl-[acp] <=> 3-Oxostearoyl-[acp]. Hexadecanoyl-[acp] + Malonyl-[acyl-carrier protein] <=> 3-Oxostearoyl-[acp] + Acyl-carrier protein + CO2 (R07762, EC 2.3.1.179, 2.3.1.41). Catalysed by 3-oxoacyl-[acyl-carrier-protein] synthase I: SS05631_c40500; 3-oxoacyl-[acyl-carrier-protein] synthase II: SS05631_c08750, SS05631_c18850, SS05631_c19740, SS05631_c19750.
- 3-Oxostearoyl-[acp] <=> (3R)-3-Hydroxyoctadecanoyl-[acyl-carrier protein]. 3-Oxostearoyl-[acp] + NADPH + H+ <=> (3R)-3-Hydroxyoctadecanoyl-[acyl-carrier protein] + NADP+ (R07763, EC 1.1.1.100). Catalysed by 3-oxoacyl-[acyl-carrier protein] reductase: SS05631_b50730, SS05631_b51960, SS05631_b58590, SS05631_c08730, SS05631_c34590.
- (3R)-3-Hydroxyoctadecanoyl-[acyl-carrier protein] <=> (2E)-Octadecenoyl-[acp]. (3R)-3-Hydroxyoctadecanoyl-[acyl-carrier protein] <=> (2E)-Octadecenoyl-[acp] + H2O (R07764, EC 2.3.1.-, 4.2.1.-). Catalysed by 3-hydroxyacyl-[acyl-carrier-protein] dehydratase: SS05631_c12870, SS05631_c19760.
- (2E)-Octadecenoyl-[acp] <=> Octadecanoyl-[acyl-carrier protein]. (2E)-Octadecenoyl-[acp] + NADH + H+ <=> Octadecanoyl-[acyl-carrier protein] + NAD+ (R07765, EC 1.3.1.9). Catalysed by enoyl-[acyl-carrier protein] reductase I: SS05631_c06130, SS05631_c20910, SS05631_c40510.
- Retinol <=> Retinal. Retinol + NAD+ <=> Retinal + NADH + H+ (R02124, EC 1.1.1.1). Catalysed by S-(hydroxymethyl)glutathione dehydrogenase / alcohol dehydrogenase: SS05631_c04040, SS05631_c11660, SS05631_c38610; alcohol dehydrogenase, propanol-preferring: SS05631_a43920, SS05631_c04660, SS05631_c20840.
- CoA <=> Acyl-carrier protein. CoA + Apo-[acyl-carrier protein] <=> Adenosine 3',5'-bisphosphate + Acyl-carrier protein (R01625, EC 2.7.8.7). Catalysed by holo-[acyl-carrier protein] synthase: SS05631_c08050.
- Pantetheine 4'-phosphate <=> Dephospho-CoA. Dephospho-CoA + H2O <=> Pantetheine 4'-phosphate + AMP (R03036, EC 3.6.1.9). Catalysed by nucleoside triphosphate diphosphatase: SS05631_c12480.
- Acetyl-CoA <=> Malonyl-CoA. Malonyl-CoA <=> Acetyl-CoA + CO2 (R00233, EC 4.1.1.9). Catalysed by malonyl-CoA decarboxylase: SS05631_b50590.
- Acetoacetyl-CoA <=> Acetoacetate. ATP + Acetoacetate + CoA <=> AMP + Diphosphate + Acetoacetyl-CoA (R01357, EC 6.2.1.16). Catalysed by acetoacetyl-CoA synthetase: SS05631_c03850.
- Acetoacetyl-CoA <=> (S)-3-Hydroxybutanoyl-CoA. (S)-3-Hydroxybutanoyl-CoA + NADP+ <=> Acetoacetyl-CoA + NADPH + H+ (R01976, EC 1.1.1.157). Catalysed by 3-hydroxybutyryl-CoA dehydrogenase: SS05631_c30560.
- (S)-3-Hydroxybutanoyl-CoA <=> (R)-3-Hydroxybutanoyl-CoA (R03276, EC 5.1.2.3). Catalysed by 3-hydroxyacyl-CoA dehydrogenase / enoyl-CoA hydratase / 3-hydroxybutyryl-CoA epimerase: SS05631_c01580.
- (R)-3-Hydroxybutanoyl-CoA <=> Poly-beta-hydroxybutyrate. n (R)-3-Hydroxybutanoyl-CoA <=> Poly-beta-hydroxybutyrate + n CoA (R04254, EC 2.3.1.304). Catalysed by poly[(R)-3-hydroxyalkanoate] polymerase subunit PhaC: SS05631_c13410.
- Poly-beta-hydroxybutyrate <=> (R)-3-((R)-3-Hydroxybutanoyloxy)butanoate. Poly-beta-hydroxybutyrate + H2O <=> Poly[(R)-3-hydroxybutanoate]x + (R)-3-((R)-3-Hydroxybutanoyloxy)butanoate (R05118, EC 3.1.1.75). Catalysed by poly(3-hydroxybutyrate) depolymerase: SS05631_c37960.
- 3-Oxopropanoate <=> beta-Alanine. L-Alanine + 3-Oxopropanoate <=> Pyruvate + beta-Alanine (R00907, EC 2.6.1.18). Catalysed by beta-alanine--pyruvate transaminase: SS05631_c24730, SS05631_c37140.
- 3-Oxopropanoate <=> beta-Alanine. beta-Alanine + 2-Oxoglutarate <=> 3-Oxopropanoate + L-Glutamate (R00908, EC 2.6.1.19). Catalysed by 4-aminobutyrate aminotransferase: SS05631_b58300.
- Propanoyl-CoA <=> Propanoyl phosphate. Propanoyl-CoA + Orthophosphate <=> Propanoyl phosphate + CoA (R00921, EC 2.3.1.8). Catalysed by phosphate acetyltransferase: SS05631_c20880.
- Methylmalonate <=> (R)-Methylmalonyl-CoA. Methylmalonate + CoA + ATP <=> (R)-Methylmalonyl-CoA + AMP + Diphosphate (R03383, EC 6.2.1.-). Catalysed by malonyl-CoA/methylmalonyl-CoA synthetase: SS05631_b50580.
- Propanoyl-CoA <=> Enzyme N6-(S-propyldihydrolipoyl)lysine. Propanoyl-CoA + Enzyme N6-(dihydrolipoyl)lysine <=> CoA + Enzyme N6-(S-propyldihydrolipoyl)lysine (R10998, EC 2.3.1.168). Catalysed by 2-oxoisovalerate dehydrogenase E2 component (dihydrolipoyl transacylase): SS05631_c27930.
- 2,5-Dichloro-4-oxohex-2-enedioate <=> 2,5-Dichloro-carboxymethylenebut-2-en-4-olide. 2,5-Dichloro-carboxymethylenebut-2-en-4-olide + H2O <=> 2,5-Dichloro-4-oxohex-2-enedioate (R06835, EC 3.1.1.45). Catalysed by carboxymethylenebutenolidase: SS05631_c04670.
- Fumarate <=> L-Aspartate. L-Aspartate <=> Fumarate + Ammonia (R00490, EC 4.3.1.1). Catalysed by aspartate ammonia-lyase: SS05631_c28380.
- L-Glutamate <=> L-Glutamine. L-Glutamine + H2O <=> L-Glutamate + Ammonia (R00256, EC 3.5.1.2, 6.3.5.5). Catalysed by glutaminase: SS05631_c17960, SS05631_c32610; carbamoyl-phosphate synthase large subunit: SS05631_b59980, SS05631_c17350; carbamoyl-phosphate synthase small subunit: SS05631_c23880; phosphoribosylformylglycinamidine synthase subunit PurQ / glutaminase: SS05631_c17820.
- L-Glutamate <=> D-Glutamate (R00260, EC 5.1.1.3). Catalysed by glutamate racemase: SS05631_c18000.
- 2-Oxoglutarate <=> L-Glutamate. 2 L-Glutamate + NADP+ <=> L-Glutamine + 2-Oxoglutarate + NADPH + H+ (R00114, EC 1.4.1.13). Catalysed by glutamate synthase (NADPH) large chain: SS05631_c32780; glutamate synthase (NADPH) small chain: SS05631_c32770.
- L-Glutamate <=> (S)-1-Pyrroline-5-carboxylate. (S)-1-Pyrroline-5-carboxylate + NAD+ + 2 H2O <=> L-Glutamate + NADH + H+ (R00707, EC 1.2.1.88). Catalysed by RHH-type transcriptional regulator, proline utilization regulon repressor / proline dehydrogenase / delta 1-pyrroline-5-carboxylate dehydrogenase: SS05631_c00970.
- 2-Oxoglutarate <=> L-Glutamate. L-Glutamate + NAD+ + H2O <=> 2-Oxoglutarate + Ammonia + NADH + H+ (R00243, EC 1.4.1.2, 1.4.1.3). Catalysed by glutamate dehydrogenase (NAD(P)+): SS05631_a46610, SS05631_a47230; glutamate dehydrogenase: SS05631_c37430.
- Glyoxylate <=> 2-Hydroxy-3-oxopropanoate. 2 Glyoxylate <=> 2-Hydroxy-3-oxopropanoate + CO2 (R00013, EC 4.1.1.47). Catalysed by tartronate-semialdehyde synthase: SS05631_b54270.
- Glyoxylate <=> Glycolate. Glycolate + NADP+ <=> Glyoxylate + NADPH + H+ (R00465, EC 1.1.1.79). Catalysed by glyoxylate/hydroxypyruvate reductase: SS05631_b61380, SS05631_c28330, SS05631_c39090.
- (4R)-4-Hydroxy-2-oxoglutarate <=> L-erythro-4-Hydroxyglutamate. L-erythro-4-Hydroxyglutamate + 2-Oxoglutarate <=> (4R)-4-Hydroxy-2-oxoglutarate + L-Glutamate (R05052, EC 2.6.1.1). Catalysed by aspartate aminotransferase: SS05631_a49040, SS05631_b59400, SS05631_c23920, SS05631_c37120.
- L-erythro-4-Hydroxyglutamate <=> L-1-Pyrroline-3-hydroxy-5-carboxylate. L-1-Pyrroline-3-hydroxy-5-carboxylate + NAD+ + 2 H2O <=> L-erythro-4-Hydroxyglutamate + NADH + H+ (R04444, EC 1.2.1.88). Catalysed by RHH-type transcriptional regulator, proline utilization regulon repressor / proline dehydrogenase / delta 1-pyrroline-5-carboxylate dehydrogenase: SS05631_c00970.
- L-erythro-4-Hydroxyglutamate <=> L-1-Pyrroline-3-hydroxy-5-carboxylate. L-1-Pyrroline-3-hydroxy-5-carboxylate + NADP+ + 2 H2O <=> L-erythro-4-Hydroxyglutamate + NADPH + H+ (R04445, EC 1.2.1.88). Catalysed by RHH-type transcriptional regulator, proline utilization regulon repressor / proline dehydrogenase / delta 1-pyrroline-5-carboxylate dehydrogenase: SS05631_c00970.
- L-erythro-4-Hydroxyglutamate <=> L-4-Hydroxyglutamate semialdehyde. L-erythro-4-Hydroxyglutamate + NADH + H+ <=> L-4-Hydroxyglutamate semialdehyde + NAD+ + H2O (R05051, EC 1.2.1.88). Catalysed by RHH-type transcriptional regulator, proline utilization regulon repressor / proline dehydrogenase / delta 1-pyrroline-5-carboxylate dehydrogenase: SS05631_c00970.
- (4R)-4-Hydroxy-2-oxoglutarate <=> L-erythro-4-Hydroxyglutamate. D-Aspartate + (4R)-4-Hydroxy-2-oxoglutarate <=> Oxaloacetate + L-erythro-4-Hydroxyglutamate (R05053, EC 2.6.1.21). Catalysed by D-alanine transaminase: SS05631_c12450.
- Glyoxylate <=> Glycolate. Glycolate + Acceptor <=> Glyoxylate + Reduced acceptor (R00476, EC 1.1.99.14). Catalysed by glycolate dehydrogenase FAD-linked subunit: SS05631_c04800; glycolate dehydrogenase FAD-binding subunit: SS05631_c04810; glycolate dehydrogenase iron-sulfur subunit: SS05631_c04830.
- L-Serine + Glyoxylate <=> Glycine + Hydroxypyruvate. L-Serine + Pyruvate <=> Hydroxypyruvate + L-Alanine (R00585, EC 2.6.1.51). Catalysed by alanine-glyoxylate transaminase / serine-glyoxylate transaminase / serine-pyruvate transaminase: SS05631_b61300.
- Pyridoxine <=> Pyridoxine phosphate. ATP + Pyridoxine <=> ADP + Pyridoxine phosphate (R01909, EC 2.7.1.35). Catalysed by pyridoxine kinase: SS05631_c37420.
- Hydroxypyruvate <=> 2-Hydroxy-3-oxopropanoate (R01394, EC 5.3.1.22). Catalysed by hydroxypyruvate isomerase: SS05631_b51720, SS05631_b54280.
- Glycine <=> L-2-Amino-3-oxobutanoic acid. Acetyl-CoA + Glycine <=> CoA + L-2-Amino-3-oxobutanoic acid (R00371, EC 2.3.1.29). Catalysed by glycine C-acetyltransferase: SS05631_c23830.
- Glycine <=> L-Threonine. L-Threonine <=> Glycine + Acetaldehyde (R00751, EC 4.1.2.48). Catalysed by threonine aldolase: SS05631_c28500, SS05631_c32790.
- L-Threonine <=> L-2-Amino-3-oxobutanoic acid. L-Threonine + NAD+ <=> L-2-Amino-3-oxobutanoic acid + NADH + H+ (R01465, EC 1.1.1.103). Catalysed by threonine 3-dehydrogenase: SS05631_c23820.
- Ammonia <=> Carbamoyl phosphate. ATP + Ammonia + HCO3- <=> ADP + Carbamoyl phosphate + H2O (R00150, EC 2.7.2.2). Catalysed by carbamate kinase: SS05631_b63730.
- L-Aspartate <=> D-Aspartate (R00491, EC 5.1.1.13). Catalysed by aspartate racemase: SS05631_c21470.
- Pyruvate <=> (S)-Lactate. (S)-Lactate + 2 Ferricytochrome c <=> Pyruvate + 2 Ferrocytochrome c + 2 H+ (R00196, EC 1.1.2.3). Catalysed by L-lactate dehydrogenase (cytochrome): SS05631_c24940.
- Acetate <=> Acetyl adenylate. ATP + Acetate <=> Diphosphate + Acetyl adenylate (R00316, EC 6.2.1.1). Catalysed by acetyl-CoA synthetase: SS05631_c30100, SS05631_c37500.
- Acetyl adenylate <=> Acetyl-CoA. Acetyl adenylate + CoA <=> AMP + Acetyl-CoA (R00236, EC 6.2.1.1). Catalysed by acetyl-CoA synthetase: SS05631_c30100, SS05631_c37500.
- Acetaldehyde <=> Acetate. Acetaldehyde + NAD+ + H2O <=> Acetate + NADH + H+ (R00710, EC 1.2.1.3). Catalysed by aldehyde dehydrogenase (NAD+): SS05631_a47330, SS05631_b58840, SS05631_b61420, SS05631_c18770, SS05631_c26510, SS05631_c28410.
- Acetaldehyde <=> Acetate. Acetaldehyde + NADP+ + H2O <=> Acetate + NADPH + H+ (R00711, EC 1.2.1.-). Catalysed by aldehyde dehydrogenase: SS05631_c24200.
- Methylphosphonate <=> alpha-D-Ribose 1-methylphosphonate 5-triphosphate. ATP + Methylphosphonate <=> alpha-D-Ribose 1-methylphosphonate 5-triphosphate + Adenine (R10185, EC 2.7.8.37). Catalysed by alpha-D-ribose 1-methylphosphonate 5-triphosphate synthase subunit PhnL: SS05631_b53600; alpha-D-ribose 1-methylphosphonate 5-triphosphate synthase subunit PhnI: SS05631_b53630; alpha-D-ribose 1-methylphosphonate 5-triphosphate synthase subunit PhnH: SS05631_b53640; alpha-D-ribose 1-methylphosphonate 5-triphosphate synthase subunit PhnG: SS05631_b53650.
- alpha-D-Ribose 1-methylphosphonate 5-triphosphate <=> alpha-D-Ribose 1-methylphosphonate 5-phosphate. alpha-D-Ribose 1-methylphosphonate 5-triphosphate + H2O <=> alpha-D-Ribose 1-methylphosphonate 5-phosphate + Diphosphate (R10186, EC 3.6.1.63). Catalysed by alpha-D-ribose 1-methylphosphonate 5-triphosphate diphosphatase: SS05631_b58410.
- alpha-D-Ribose 1-methylphosphonate 5-phosphate <=> alpha-D-Ribose 1,2-cyclic phosphate 5-phosphate. alpha-D-Ribose 1-methylphosphonate 5-phosphate + S-Adenosyl-L-methionine + Reduced acceptor <=> alpha-D-Ribose 1,2-cyclic phosphate 5-phosphate + Methane + L-Methionine + 5'-Deoxyadenosine + Acceptor (R10204, EC 4.7.1.1). Catalysed by alpha-D-ribose 1-methylphosphonate 5-phosphate C-P lyase: SS05631_b53620.
- alpha-D-Ribose 1,2-cyclic phosphate 5-phosphate <=> D-Ribose 1,5-bisphosphate. alpha-D-Ribose 1,2-cyclic phosphate 5-phosphate + H2O <=> D-Ribose 1,5-bisphosphate (R10205, EC 3.1.4.55). Catalysed by phosphoribosyl 1,2-cyclic phosphate phosphodiesterase: SS05631_c17650.
- D-Ribose 1,5-bisphosphate <=> 5-Phospho-alpha-D-ribose 1-diphosphate. D-Ribose 1,5-bisphosphate + ATP <=> 5-Phospho-alpha-D-ribose 1-diphosphate + ADP (R06836, EC 2.7.4.23). Catalysed by ribose 1,5-bisphosphokinase: SS05631_b58420.
- (S)-Lactate <=> Lactoyl-CoA. Lactoyl-CoA + Propanoate <=> (S)-Lactate + Propanoyl-CoA (R01449, EC 2.8.3.1). Catalysed by propionate CoA-transferase: SS05631_c37180.
- Pyruvate <=> (R)-Lactate. (R)-Lactate + 2 Ferricytochrome c <=> Pyruvate + 2 Ferrocytochrome c + 2 H+ (R00197, EC 1.1.2.4). Catalysed by D-lactate dehydrogenase (cytochrome): SS05631_c22010.
- Acetyl phosphate <=> Acetate. Acetyl phosphate + H2O <=> Acetate + Orthophosphate (R00317, EC 3.6.1.7). Catalysed by acylphosphatase: SS05631_b53270.
- Pyruvate <=> Acetyl-CoA. Pyruvate + CoA + NAD+ <=> Acetyl-CoA + CO2 + NADH + H+ (R00209, EC 1.2.1.104). Catalysed by pyruvate dehydrogenase E1 component subunit alpha: SS05631_c12260; pyruvate dehydrogenase E1 component subunit beta: SS05631_c12270; dihydrolipoyl dehydrogenase: SS05631_c12310, SS05631_c27940, SS05631_c34910; pyruvate dehydrogenase E2 component (dihydrolipoyllysine-residue acetyltransferase): SS05631_c12280.
- Pyruvate <=> L-Cysteine. L-Cysteine + H2O <=> Hydrogen sulfide + Pyruvate + Ammonia (R00782, EC 4.4.1.13). Catalysed by cysteine-S-conjugate beta-lyase: SS05631_c12610.
- L-Cystine <=> Thiocysteine. L-Cystine + H2O <=> Pyruvate + Ammonia + Thiocysteine (R02408, EC 4.4.1.13). Catalysed by cysteine-S-conjugate beta-lyase: SS05631_c12610.
- L-Cysteate <=> 3-Sulfopyruvate. L-Cysteate + 2-Oxoglutarate <=> 3-Sulfopyruvate + L-Glutamate (R02433, EC 2.6.1.1). Catalysed by aspartate aminotransferase: SS05631_a49040, SS05631_b59400, SS05631_c23920, SS05631_c37120.
- Pyruvate <=> D-Alanine. D-Alanine + 2-Oxoglutarate <=> Pyruvate + D-Glutamate (R01148, EC 2.6.1.21). Catalysed by D-alanine transaminase: SS05631_c12450.
- D-Alanine <=> D-Alanyl-D-alanine. ATP + 2 D-Alanine <=> ADP + Orthophosphate + D-Alanyl-D-alanine (R01150, EC 6.3.2.4). Catalysed by D-alanine-D-alanine ligase: SS05631_c22450.
- Pyruvate <=> D-Alanine. D-Amino acid + Pyruvate <=> 2-Oxo acid + D-Alanine (R01344, EC 2.6.1.21). Catalysed by D-alanine transaminase: SS05631_c12450.
- Pyruvate <=> Mercaptopyruvate. Mercaptopyruvate + Thioredoxin <=> Hydrogen sulfide + Pyruvate + Thioredoxin disulfide (R03105, EC 2.8.1.2). Catalysed by thiosulfate/3-mercaptopyruvate sulfurtransferase: SS05631_c14970.
- 3-Sulfinylpyruvate <=> 3-Sulfino-L-alanine. 3-Sulfino-L-alanine + 2-Oxoglutarate <=> 3-Sulfinylpyruvate + L-Glutamate (R02619, EC 2.6.1.1). Catalysed by aspartate aminotransferase: SS05631_a49040, SS05631_b59400, SS05631_c23920, SS05631_c37120.
- L-Cysteine + [Enzyme]-cysteine <=> [Enzyme]-S-sulfanylcysteine. [Enzyme]-cysteine + L-Cysteine <=> [Enzyme]-S-sulfanylcysteine + L-Alanine (R07460, EC 2.8.1.7). Catalysed by cysteine desulfurase: SS05631_a45810, SS05631_c16170.
- Mercaptopyruvate <=> L-Cysteine. L-Cysteine + 2-Oxoglutarate <=> Mercaptopyruvate + Glutamate (R00896, EC 2.6.1.1). Catalysed by aspartate aminotransferase: SS05631_a49040, SS05631_b59400, SS05631_c23920, SS05631_c37120.
- Methylglyoxal <=> Hydroxyacetone. Methylglyoxal + NADH + H+ <=> Hydroxyacetone + NAD+ (R10718, EC 1.1.1.-). Catalysed by methylglyoxal reductase: SS05631_c28960.
- Phosphoenolpyruvate <=> Pyruvate. Nucleoside triphosphate + Pyruvate <=> NDP + Phosphoenolpyruvate (R02320, EC 2.7.1.40). Catalysed by pyruvate kinase: SS05631_c32450.
- Oxaloacetate <=> L-Aspartate. L-Aspartate + H2O + Oxygen <=> Oxaloacetate + Ammonia + Hydrogen peroxide (R00357, EC 1.4.3.16). Catalysed by L-aspartate oxidase: SS05631_c08290.
- Glyoxylate <=> Glycolate. Glycolate + NAD+ <=> Glyoxylate + NADH + H+ (R00717, EC 1.1.1.26). Catalysed by glyoxylate reductase: SS05631_c39280.
- 2-Oxoglutarate <=> Succinyl-CoA. 2-Oxoglutarate + CoA + NAD+ <=> Succinyl-CoA + CO2 + NADH + H+ (R08549, EC 1.2.1.105). Catalysed by 2-oxoglutarate dehydrogenase E1 component: SS05631_c34960; dihydrolipoyl dehydrogenase: SS05631_c12310, SS05631_c27940, SS05631_c34910; 2-oxoglutarate dehydrogenase E2 component (dihydrolipoamide succinyltransferase): SS05631_b60480, SS05631_c34950.
- D-Glutamate <=> D-Glutamine. D-Glutamine + H2O <=> D-Glutamate + Ammonia (R01579, EC 3.5.1.2). Catalysed by glutaminase: SS05631_c17960, SS05631_c32610; phosphoribosylformylglycinamidine synthase subunit PurQ / glutaminase: SS05631_c17820.
- D-Glutamate <=> 5-Oxo-D-proline. D-Glutamate <=> 5-Oxo-D-proline + H2O (R01583, EC 4.2.1.48). Catalysed by D-glutamate cyclase: SS05631_a42580, SS05631_a42600.
- Long-chain acyl-[acyl-carrier protein] <=> 5'-Methylthioadenosine. Acyl-[acyl-carrier protein] + S-Adenosyl-L-methionine <=> Acyl-carrier protein + 5'-Methylthioadenosine + N-Acyl-L-homoserine lactone (R08940, EC 2.3.1.184). Catalysed by acyl homoserine lactone synthase: SS05631_a49690; acyl homoserine lactone synthase: SS05631_c18490.
- Succinate semialdehyde <=> 2,4-Dihydroxyhept-2-enedioate. Succinate semialdehyde + Pyruvate <=> 2,4-Dihydroxyhept-2-enedioate (R01647, EC 4.1.2.52). Catalysed by 4-hydroxy-2-oxoheptanedioate aldolase: SS05631_b63200, SS05631_b64000, SS05631_c37860.
- 2-Hydroxy-6-oxoocta-2,4,7-trienoate <=> 3-Vinylcatechol. 3-Vinylcatechol + Oxygen <=> 2-Hydroxy-6-oxoocta-2,4,7-trienoate (R05404, EC 1.13.11.2). Catalysed by catechol 2,3-dioxygenase: SS05631_c07210.
- 2-Methylpropanoyl-CoA <=> 2-Methylprop-2-enoyl-CoA. 2-Methylpropanoyl-CoA + Acceptor <=> 2-Methylprop-2-enoyl-CoA + Reduced acceptor (R02661, EC 1.3.8.7). Catalysed by acyl-CoA dehydrogenase: SS05631_c23080.
- 2-Methylprop-2-enoyl-CoA <=> (S)-3-Hydroxyisobutyryl-CoA. 2-Methylprop-2-enoyl-CoA + H2O <=> (S)-3-Hydroxyisobutyryl-CoA (R04224, EC 4.2.1.17). Catalysed by enoyl-CoA hydratase: SS05631_c41570; 3-hydroxyacyl-CoA dehydrogenase / enoyl-CoA hydratase / 3-hydroxybutyryl-CoA epimerase: SS05631_c01580.
- (S)-3-Hydroxyisobutyrate <=> (S)-Methylmalonate semialdehyde. (S)-3-Hydroxyisobutyrate + NAD+ <=> (S)-Methylmalonate semialdehyde + NADH + H+ (R05066, EC 1.1.1.31). Catalysed by 3-hydroxyisobutyrate dehydrogenase: SS05631_a42560, SS05631_b53810, SS05631_c18990.
- (S)-Methylmalonate semialdehyde <=> Propanoyl-CoA. (S)-Methylmalonate semialdehyde + CoA + NAD+ <=> Propanoyl-CoA + CO2 + NADH + H+ (R00935, EC 1.2.1.27). Catalysed by malonate-semialdehyde dehydrogenase (acetylating) / methylmalonate-semialdehyde dehydrogenase: SS05631_c04060.
- (S)-Methylmalonate semialdehyde <=> Methylmalonate. (S)-Methylmalonate semialdehyde + NAD+ + H2O <=> Methylmalonate + NADH + H+ (R03869, EC 1.2.1.3). Catalysed by aldehyde dehydrogenase (NAD+): SS05631_a47330, SS05631_b58840, SS05631_b61420, SS05631_c18770, SS05631_c26510, SS05631_c28410.
- (S)-Methylmalonate semialdehyde <=> L-3-Aminoisobutanoate. L-Alanine + (S)-Methylmalonate semialdehyde <=> Pyruvate + L-3-Aminoisobutanoate (R04187, EC 2.6.1.18). Catalysed by beta-alanine--pyruvate transaminase: SS05631_c24730, SS05631_c37140.
- 2-Methylpropanoyl-CoA <=> [Dihydrolipoyllysine-residue (2-methylpropanoyl)transferase] S-(2-methylpropanoyl)dihydrolipoyllysine. 2-Methylpropanoyl-CoA + Enzyme N6-(dihydrolipoyl)lysine <=> CoA + [Dihydrolipoyllysine-residue (2-methylpropanoyl)transferase] S-(2-methylpropanoyl)dihydrolipoyllysine (R02662, EC 2.3.1.168). Catalysed by 2-oxoisovalerate dehydrogenase E2 component (dihydrolipoyl transacylase): SS05631_c27930.
- D-Phenylalanine <=> Phenylpyruvate. D-Phenylalanine + H2O + Quinone <=> Phenylpyruvate + Ammonia + Hydroquinone (R01374, EC 1.4.5.1). Catalysed by D-amino-acid dehydrogenase: SS05631_b57680, SS05631_c27630.
- Phenylpyruvate <=> 2-Hydroxyphenylacetate. Phenylpyruvate + Oxygen <=> 2-Hydroxyphenylacetate + CO2 (R01372, EC 1.13.11.27). Catalysed by 4-hydroxyphenylpyruvate dioxygenase: SS05631_c28030.
- D-Phenylalanine <=> Phenylpyruvate. D-Phenylalanine + 2-Oxoglutarate <=> Phenylpyruvate + D-Glutamate (R01582, EC 2.6.1.21). Catalysed by D-alanine transaminase: SS05631_c12450.
- 2-Phenylacetamide <=> Phenylacetic acid. 2-Phenylacetamide + H2O <=> Phenylacetic acid + Ammonia (R02540, EC 3.5.1.4). Catalysed by amidase: SS05631_c16430.
- Phenylacetic acid <=> Phenylacetaldehyde. Phenylacetaldehyde + NAD+ + H2O <=> Phenylacetic acid + NADH + H+ (R02536, EC 1.2.1.39). Catalysed by phenylacetaldehyde dehydrogenase: SS05631_a42570.
- 3-Fumarylpyruvate <=> Fumarate + Pyruvate. 3-Fumarylpyruvate + H2O <=> Fumarate + Pyruvate (R01085, EC 3.7.1.20). Catalysed by fumarylpyruvate hydrolase: SS05631_c19360.
- L-Phenylalanine <=> N-Acetyl-L-phenylalanine. Acetyl-CoA + L-Phenylalanine <=> CoA + N-Acetyl-L-phenylalanine (R00693, EC 2.3.1.53). Catalysed by L-phenylalanine/L-methionine N-acetyltransferase: SS05631_c41530.
- L-Phenylalanine <=> 2-Phenylacetamide. L-Phenylalanine + Oxygen <=> 2-Phenylacetamide + CO2 (R00698, EC 1.11.1.21). Catalysed by catalase-peroxidase: SS05631_b59200.
- 4-Hydroxyphenylacetaldehyde <=> 4-Hydroxyphenylacetate. 4-Hydroxyphenylacetaldehyde + NAD+ + H2O <=> 4-Hydroxyphenylacetate + NADH + H+ (R02695, EC 1.2.1.39). Catalysed by phenylacetaldehyde dehydrogenase: SS05631_a42570.
- Mandelonitrile <=> Prunasin. Prunasin + H2O <=> Mandelonitrile + D-Glucose (R02558, EC 3.2.1.21). Catalysed by beta-glucosidase: SS05631_c27470.
- Prunasin <=> Amygdalin. Prunasin + D-Glucose <=> Amygdalin + H2O (R02985, EC 3.2.1.21). Catalysed by beta-glucosidase: SS05631_c27470.
- Quercetin <=> Isoquercitrin. Isoquercitrin + H2O <=> Quercetin + beta-D-Glucose (R13065, EC 3.2.1.21). Catalysed by beta-glucosidase: SS05631_c27470.
- 4-Coumaryl alcohol <=> p-Hydroxyphenyl lignin (R04007, EC 1.11.1.21). Catalysed by catalase-peroxidase: SS05631_b59200.
- Coniferyl alcohol <=> Guaiacyl lignin (R02596, EC 1.11.1.21). Catalysed by catalase-peroxidase: SS05631_b59200.
- Sinapyl alcohol <=> Syringyl lignin (R03919, EC 1.11.1.21). Catalysed by catalase-peroxidase: SS05631_b59200.
- Itaconate <=> Itaconyl-CoA. ATP + Itaconate + CoA <=> ADP + Orthophosphate + Itaconyl-CoA (R02404, EC 6.2.1.5). Catalysed by succinyl-CoA synthetase alpha subunit: SS05631_c34970; succinyl-CoA synthetase beta subunit: SS05631_c34980.
- Glycerone phosphate <=> Methylglyoxal. Glycerone phosphate <=> Methylglyoxal + Orthophosphate (R01016, EC 4.2.3.3). Catalysed by methylglyoxal synthase: SS05631_c39150.
- 2-Deoxy-5-keto-D-gluconic acid 6-phosphate <=> 2-Deoxy-5-keto-D-gluconic acid. 2-Deoxy-5-keto-D-gluconic acid + ATP <=> 2-Deoxy-5-keto-D-gluconic acid 6-phosphate + ADP (R05661, EC 2.7.1.92). Catalysed by 5-dehydro-2-deoxygluconokinase: SS05631_c41450.
- D-Fructose 6-phosphate <=> D-Fructose 1,6-bisphosphate. Diphosphate + D-Fructose 6-phosphate <=> Orthophosphate + D-Fructose 1,6-bisphosphate (R00764, EC 2.7.1.90). Catalysed by diphosphate-dependent phosphofructokinase: SS05631_c22640.
- D-Ribulose 5-phosphate <=> D-Ribulose. ATP + D-Ribulose <=> ADP + D-Ribulose 5-phosphate (R01526, EC 2.7.1.47). Catalysed by D-ribulokinase: SS05631_c25740; D-ribulokinase: SS05631_b56420.
- GTP <=> GMP. GTP + H2O <=> GMP + Diphosphate (R00426, EC 3.6.1.9). Catalysed by nucleoside triphosphate diphosphatase: SS05631_c12480.
- GTP <=> Guanosine 3'-diphosphate 5'-triphosphate. ATP + GTP <=> AMP + Guanosine 3'-diphosphate 5'-triphosphate (R00429, EC 2.7.6.5). Catalysed by GTP diphosphokinase / guanosine-3',5'-bis(diphosphate) 3'-diphosphatase: SS05631_c08020.
- Guanosine 3'-diphosphate 5'-triphosphate <=> Guanosine 3',5'-bis(diphosphate). Guanosine 3'-diphosphate 5'-triphosphate + H2O <=> Guanosine 3',5'-bis(diphosphate) + Orthophosphate (R03409, EC 3.6.1.11, 3.6.1.40). Catalysed by exopolyphosphatase / guanosine-5'-triphosphate,3'-diphosphate pyrophosphatase: SS05631_c04580, SS05631_c09200.
- Guanosine 3',5'-bis(diphosphate) <=> GDP. Guanosine 3',5'-bis(diphosphate) + H2O <=> GDP + Diphosphate (R00336, EC 3.1.7.2). Catalysed by GTP diphosphokinase / guanosine-3',5'-bis(diphosphate) 3'-diphosphatase: SS05631_c08020.
- GDP <=> GTP. GTP + Pyruvate <=> GDP + Phosphoenolpyruvate (R00430, EC 2.7.1.40). Catalysed by pyruvate kinase: SS05631_c32450.
- GTP <=> 3',5'-Cyclic GMP. GTP <=> 3',5'-Cyclic GMP + Diphosphate (R00434, EC 4.6.1.1). Catalysed by adenylate cyclase: SS05631_b49800, SS05631_b51360, SS05631_b52180, SS05631_b53480, SS05631_b55790, SS05631_b57450, SS05631_b59600, SS05631_b61340, SS05631_b62900, SS05631_c01050, SS05631_c09140, SS05631_c09220, SS05631_c14100, SS05631_c19610, SS05631_c19900, SS05631_c21300, SS05631_c25900, SS05631_c27390, SS05631_c31460, SS05631_c31490, SS05631_c32200, SS05631_c33370, SS05631_c38770, SS05631_c40340.
- Guanine <=> GMP. GMP + Diphosphate <=> Guanine + 5-Phospho-alpha-D-ribose 1-diphosphate (R01229, EC 2.4.2.22, 2.4.2.8). Catalysed by hypoxanthine phosphoribosyltransferase: SS05631_c30630; xanthine phosphoribosyltransferase: SS05631_c14790.
- Xanthine <=> Xanthosine 5'-phosphate. Xanthosine 5'-phosphate + Diphosphate <=> Xanthine + 5-Phospho-alpha-D-ribose 1-diphosphate (R02142, EC 2.4.2.22, 2.4.2.8). Catalysed by hypoxanthine phosphoribosyltransferase: SS05631_c30630; xanthine phosphoribosyltransferase: SS05631_c14790.
- Xanthosine 5'-phosphate <=> Xanthosine. Xanthosine 5'-phosphate + H2O <=> Xanthosine + Orthophosphate (R02719, EC 3.1.3.5). Catalysed by 5'/3'-nucleotidase: SS05631_c13170; 5'-nucleotidase / UDP-sugar diphosphatase: SS05631_c32590.
- Xanthosine <=> Xanthine. Xanthosine + Orthophosphate <=> Xanthine + alpha-D-Ribose 1-phosphate (R02297, EC 2.4.2.1). Catalysed by purine-nucleoside phosphorylase: SS05631_c38870.
- dGTP <=> dGMP. dGTP + H2O <=> dGMP + Diphosphate (R01855, EC 3.6.1.-). Catalysed by XTP/dITP diphosphohydrolase: SS05631_c00070.
- dGTP <=> Deoxyguanosine. dGTP + H2O <=> Deoxyguanosine + Triphosphate (R01856, EC 3.1.5.1). Catalysed by dGTPase: SS05631_c13060.
- Deoxyguanosine <=> dGMP. dGMP + H2O <=> Deoxyguanosine + Orthophosphate (R01968, EC 3.1.3.5, 3.1.3.89). Catalysed by 5'/3'-nucleotidase: SS05631_c13170; 5'-nucleotidase: SS05631_c08340, SS05631_c15120; 5'-nucleotidase / UDP-sugar diphosphatase: SS05631_c32590.
- Deoxyguanosine <=> Guanine. Deoxyguanosine + Orthophosphate <=> Guanine + 2-Deoxy-D-ribose 1-phosphate (R01969, EC 2.4.2.1). Catalysed by purine-nucleoside phosphorylase: SS05631_c38870.
- Dihydrofolate <=> Folate. Dihydrofolate + NAD+ <=> Folate + NADH + H+ (R02235, EC 1.5.1.3). Catalysed by dihydrofolate reductase: SS05631_c21890.
- Folate <=> Tetrahydrofolate. Tetrahydrofolate + 2 NAD+ <=> Folate + 2 NADH + 2 H+ (R00937, EC 1.5.1.3). Catalysed by dihydrofolate reductase: SS05631_c21890.
- Tetrahydrofolate <=> 10-Formyltetrahydrofolate. 10-Formyltetrahydrofolate + H2O <=> Formate + Tetrahydrofolate (R00944, EC 3.5.1.10). Catalysed by formyltetrahydrofolate deformylase: SS05631_b56820, SS05631_c27960.
- Folinic acid <=> 5,10-Methenyltetrahydrofolate. ATP + Folinic acid + H+ <=> ADP + Orthophosphate + 5,10-Methenyltetrahydrofolate (R02301, EC 6.3.3.2). Catalysed by 5-formyltetrahydrofolate cyclo-ligase: SS05631_c32060.
- Tetrahydrofolate <=> 10-Formyltetrahydrofolate. L-Methionyl-tRNA + 10-Formyltetrahydrofolate <=> Tetrahydrofolate + N-Formylmethionyl-tRNA (R03940, EC 2.1.2.9). Catalysed by methionyl-tRNA formyltransferase: SS05631_c00610.
- Tetrahydrofolate <=> 5,10-Methenyltetrahydrofolate. 5'-Phosphoribosylglycinamide + 5,10-Methenyltetrahydrofolate + H2O <=> 5'-Phosphoribosyl-N-formylglycinamide + Tetrahydrofolate (R04326, EC 2.1.2.2). Catalysed by phosphoribosylglycinamide formyltransferase 1: SS05631_c09150.
- Folate <=> Tetrahydrofolate. Tetrahydrofolate + 2 NADP+ <=> Folate + 2 NADPH + 2 H+ (R00940, EC 1.5.1.3). Catalysed by dihydrofolate reductase: SS05631_c21890.
- Dihydrofolate <=> Folate. Dihydrofolate + NADP+ <=> Folate + NADPH + H+ (R02236, EC 1.5.1.3). Catalysed by dihydrofolate reductase: SS05631_c21890.
- L-Methionine <=> Methanethiol. O-Acetyl-L-homoserine + Methanethiol <=> L-Methionine + Acetate (R00651, EC 2.5.1.49). Catalysed by O-acetylhomoserine (thiol)-lyase: SS05631_c09960.

This pathway is Metabolic pathways - Sinorhizobium sp. CCBAU 05631.
KEGG pathway sino01100
